Transport in an organism or community that the file does not name (part 1 of 2)
Subsystem of SRR9220650.asm1 (Gibbons-Lab/2021_microbiome_course_data), a genome-scale metabolic model of an organism or community that the file does not name. It holds 224 reactions and 254 genes.
The model file names no subsystems; reactions are grouped by the subsystem or pathway that their identifiers have in BiGG, VMH, KEGG or MetaCyc, so a group may be only a fragment of its pathway.

1. 2  hydroxymethyl phenol transport inout via proton symport (2HXMPt6)
   2 Hydroxymethyl phenol [extracellular space] + H+ [extracellular space] <-> 2 Hydroxymethyl phenol [cytosol] + H+ [cytosol]

2. 2 Phosphoglycolate transport inout via proton symport (2PGLYCt6)
   2-Phosphoglycolate [extracellular space] + H+ [extracellular space] <-> 2-Phosphoglycolate [cytosol] + H+ [cytosol]

3. MNXR68734 (4HBAt)
   4-Hydroxy-benzyl alcohol [extracellular space] <-> 4-Hydroxy-benzyl alcohol [cytosol]

4. Trans-4-Hydroxy-L-proline transport (transport mechanism unknown - evidence from biolog data) (4HPRO_LT_Et)
   Trans 4 Hydroxy L proline [extracellular space] <-> Trans 4 Hydroxy L proline [cytosol]

5. 4-hydroxy-L-threonine transport (4HTHRtex)
   4-Hydroxy-L-threonine [extracellular space] <-> 4-Hydroxy-L-threonine [periplasm]
   Genes: k141_105_224 or k141_141_18 or k141_77_59 or k141_77_659

6. N-Acetyl-D-glucosamine transport via PEP:Pyr PTS (ACGApts)
   N-Acetyl-D-glucosamine [extracellular space] + Phosphoenolpyruvate [cytosol] -> N-Acetyl-D-glucosamine 6-phosphate [cytosol] + Pyruvate [cytosol]
   Genes: k141_18_187 or k141_79_168 or (k141_48_143 and k141_79_168) or (k141_107_37 and k141_48_143 and k141_79_168)

7. Galactose transport via PTS (GALpts)
   D-Galactose [extracellular space] + Phosphoenolpyruvate [cytosol] <-> D-Galactose 6-phosphate [cytosol] + Pyruvate [cytosol]
   Genes: k141_142_237 and k141_142_238 and k141_79_168

8. Lactose transport via PEP:Pyr PTS (LACpts)
   Lactose [extracellular space] + Phosphoenolpyruvate [cytosol] <-> Lactose-6-phosphate [cytosol] + Pyruvate [cytosol]
   Genes: k141_142_237 and k141_142_238

9. Adenosine transport in via proton symport (ADNt2)
   Adenosine [extracellular space] + H+ [extracellular space] -> Adenosine [cytosol] + H+ [cytosol]
   Genes: k141_141_70

10. Dipeptide transport via ABC system ala-gln (ALAGLNtr)
   Ala-Gln [extracellular space] + ATP [cytosol] + H2O [cytosol] -> ADP [cytosol] + Ala-Gln [cytosol] + H+ [cytosol] + Phosphate [cytosol]
   Genes: k141_142_95

11. Dipeptide transport via ABC system ala-gly (ALAGLYtr)
   L-alanylglycine [extracellular space] + ATP [cytosol] + H2O [cytosol] -> ADP [cytosol] + L-alanylglycine [cytosol] + H+ [cytosol] + Phosphate [cytosol]
   Genes: k141_142_95

12. Dipeptide transport via ABC system ala-his (ALAHIStr)
   Ala-His [extracellular space] + ATP [cytosol] + H2O [cytosol] -> ADP [cytosol] + Ala-His [cytosol] + H+ [cytosol] + Phosphate [cytosol]
   Genes: k141_142_95

13. Dipeptide transport via ABC system ala-leu (ALALEUt)
   Ala-Leu [extracellular space] + ATP [cytosol] + H2O [cytosol] -> ADP [cytosol] + Ala-Leu [cytosol] + H+ [cytosol] + Phosphate [cytosol]
   Genes: k141_142_95

14. Dipeptide transport via ABC system ala-thr (ALATHRtr)
   Ala-L-Thr-L [extracellular space] + ATP [cytosol] + H2O [cytosol] -> ADP [cytosol] + Ala-L-Thr-L [cytosol] + H+ [cytosol] + Phosphate [cytosol]
   Genes: k141_142_95

15. L-alanine transport via ABC system (ALAabc)
   L-Alanine [extracellular space] + ATP [cytosol] + H2O [cytosol] -> ADP [cytosol] + L-Alanine [cytosol] + H+ [cytosol] + Phosphate [cytosol]
   Genes: k141_48_272 or k141_77_129 or k141_94_109 or k141_94_110 or (k141_64_73 and k141_64_74 and k141_64_75 and k141_64_76)

16. Arbutin transport via PEPPyr PTS (ARBTpts)
   Arbutin [extracellular space] + Phosphoenolpyruvate [cytosol] -> Arbutin 6-phosphate [cytosol] + Pyruvate [cytosol]
   Genes: k141_79_168 or (k141_18_187 and k141_79_168)

17. L-arabinose transport via proton symport (ARBt2r)
   L-Arabinose [extracellular space] + H+ [extracellular space] -> L-Arabinose [cytosol] + H+ [cytosol]
   Genes: k141_113_108 or k141_18_124

18. L-ascorbate transport via PEP:Pyr PTS (ASCBpts)
   L-Ascorbate [extracellular space] + Phosphoenolpyruvate [cytosol] -> L-ascorbate-6-phosphate [cytosol] + Pyruvate [cytosol]
   Genes: k141_111_40 and k141_79_168

19. L asparagine reversible transport via proton symport (ASNt2r)
   L-Asparagine [extracellular space] + H+ [extracellular space] -> L-Asparagine [cytosol] + H+ [cytosol]
   Genes: k141_137_114 or k141_141_77 or k141_77_706

20. L-aspartate transport via ABC system (ASPabc), EC 3.6.3.21
   L-Aspartate [extracellular space] + ATP [cytosol] + H2O [cytosol] -> ADP [cytosol] + L-Aspartate [cytosol] + H+ [cytosol] + Phosphate [cytosol]
   Genes: k141_48_272 or k141_77_129 or k141_94_109 or k141_94_110 or (k141_94_109 and k141_94_110) or (k141_28_1 and k141_48_127 and k141_48_128 and k141_48_129)

21. L aspartate reversible transport via proton symport (ASPt2r)
   L-Aspartate [extracellular space] + H+ [extracellular space] -> L-Aspartate [cytosol] + H+ [cytosol]
   Genes: k141_137_114 or k141_141_77 or k141_152_57 or k141_18_112 or k141_77_706

22. Beta Alanine transport in via proton symport (BALAt2r)
   Beta-Alanine [extracellular space] + H+ [extracellular space] -> Beta-Alanine [cytosol] + H+ [cytosol]
   Genes: k141_113_311

23. Biotin ABC transporter (BTNt)
   ATP [cytosol] + Biotin [extracellular space] + H2O [cytosol] -> ADP [cytosol] + Biotin [cytosol] + H+ [cytosol] + Phosphate [cytosol]
   Genes: k141_113_42

24. Butanesulfonate transport via ABC system (BUTSabc)
   ATP [cytosol] + Butanesulfonate [extracellular space] + H2O [cytosol] -> ADP [cytosol] + Butanesulfonate [cytosol] + H+ [cytosol] + Phosphate [cytosol]
   Genes: k141_105_133 and k141_77_121

25. Calcium efflux  via ABC system (CA2abc1), EC 3.6.3.8
   ATP [cytosol] + Calcium [cytosol] + H2O [cytosol] -> ADP [cytosol] + Calcium [extracellular space] + H+ [cytosol] + Phosphate [cytosol]
   Genes: k141_137_10

26. Calcium transport inout via proton antiporter (CAt4)
   Calcium [cytosol] + H+ [extracellular space] -> Calcium [extracellular space] + H+ [cytosol]
   Genes: k141_77_451

27. Cytochrome c peroxidase (CCPpp)
   2 Ferrocytochrome c C42H53FeN8O6S2 [cytosol] + Hydrogen peroxide [periplasm] -> 2 Ferricytochrome c C42H52FeN8O6S2 [cytosol] + 2 H2O [periplasm]
   Genes: k141_37_2

28. Cadmium transport out via ABC system (CD2abc1), EC 3.6.3.3, 3.6.3.46
   ATP [cytosol] + Cadmium [cytosol] + H2O [cytosol] -> ADP [cytosol] + Cadmium [extracellular space] + H+ [cytosol] + Phosphate [cytosol]
   Genes: k141_105_17 or k141_64_59

29. Cellobiose transport via ATP transporter (CELLBabc)
   ATP [cytosol] + Cellobiose [extracellular space] + H2O [cytosol] -> ADP [cytosol] + Cellobiose [cytosol] + H+ [cytosol] + Phosphate [cytosol]
   Genes: k141_77_483 and k141_77_612

30. Choline sulfate transport in via ABC system (CHOLSabc_1)
   ATP [cytosol] + Choline sulfate [extracellular space] + H2O [cytosol] -> ADP [cytosol] + Choline sulfate [cytosol] + H+ [cytosol] + Phosphate [cytosol]
   Genes: k141_141_103 and k141_141_104

31. L-carnitine transport via ABC system (CRNabc)
   ATP [cytosol] + L-Carnitine [extracellular space] + H2O [cytosol] -> ADP [cytosol] + L-Carnitine [cytosol] + H+ [cytosol] + Phosphate [cytosol]
   Genes: (k141_113_296 and k141_141_103) or (k141_141_103 and k141_141_104)

32. Cytosine transport in via proton symport (CSNt2)
   Cytosine [extracellular space] + H+ [extracellular space] -> Cytosine [cytosol] + H+ [cytosol]
   Genes: k141_105_152

33. Crotonobetaine transport in via ABC system (CTBTabc)
   ATP [cytosol] + Crotonobetaine [extracellular space] + H2O [cytosol] -> ADP [cytosol] + Crotonobetaine [cytosol] + H+ [cytosol] + Phosphate [cytosol]
   Genes: k141_141_103 or (k141_141_103 and k141_141_104)

34. L-cysteine transport via ABC system (CYSabc), EC 3.6.3.21
   ATP [cytosol] + L-Cysteine [extracellular space] + H2O [cytosol] -> ADP [cytosol] + L-Cysteine [cytosol] + H+ [cytosol] + Phosphate [cytosol]
   Genes: k141_48_272 or k141_77_129 or k141_94_109 or k141_94_110 or (k141_79_71 and k141_94_110)

35. Cytidine transport in via proton symport (CYTDt2)
   Cytidine [extracellular space] + H+ [extracellular space] -> Cytidine [cytosol] + H+ [cytosol]
   Genes: k141_141_70 or k141_79_151

36. Major Facilitator(MFS) TCDB:2.A.1.14.6 (Clt)
   Chloride [extracellular space] <-> Chloride [cytosol]
   Genes: k141_142_52

37. D-alanine transport via proton symport (DALAt2r)
   D-Alanine [extracellular space] + H+ [extracellular space] -> D-Alanine [cytosol] + H+ [cytosol]
   Genes: k141_107_71 or k141_137_39 or k141_146_88

38. Dodecanoate transport via proton symport (DDCAt2pp)
   Dodecanoate (n-C12:0) [periplasm] + H+ [periplasm] -> Dodecanoate (n-C12:0) [cytosol] + H+ [cytosol]
   Genes: k141_79_110

39. Dihydroxyacetone transport via facilitated diffusion (DHAt)
   Dihydroxyacetone [extracellular space] <-> Dihydroxyacetone [cytosol]
   Genes: k141_46_44

40. Dipeptide transport via ABC system  ala asp (DIPEPabc1)
   Ala L asp L [extracellular space] + ATP [cytosol] + H2O [cytosol] -> ADP [cytosol] + Ala L asp L [cytosol] + H+ [cytosol] + Phosphate [cytosol]
   Genes: k141_142_95 or (k141_77_484 and k141_77_485 and k141_77_486 and k141_77_642)

41. Dipeptide transport via ABC system  gly glu (DIPEPabc10)
   ATP [cytosol] + Gly glu L [extracellular space] + H2O [cytosol] -> ADP [cytosol] + Gly glu L [cytosol] + H+ [cytosol] + Phosphate [cytosol]
   Genes: k141_142_95 or (k141_77_484 and k141_77_485 and k141_77_486 and k141_77_642)

42. Dipeptide transport via ABC system  met ala (DIPEPabc12)
   ATP [cytosol] + H2O [cytosol] + Met L ala L C8H16N2O3S [extracellular space] -> ADP [cytosol] + H+ [cytosol] + Met L ala L C8H16N2O3S [cytosol] + Phosphate [cytosol]
   Genes: k141_142_95 or (k141_77_484 and k141_77_485 and k141_77_486 and k141_77_642)

43. Dipeptide transport via ABC system  gly asp (DIPEPabc13)
   ATP [cytosol] + Gly asp L [extracellular space] + H2O [cytosol] -> ADP [cytosol] + Gly asp L [cytosol] + H+ [cytosol] + Phosphate [cytosol]
   Genes: k141_142_95 or (k141_77_484 and k141_77_485 and k141_77_486 and k141_77_642)

44. Dipeptide transport via ABC system  gly pro L (DIPEPabc14)
   ATP [cytosol] + Gly pro L C7H12N2O3 [extracellular space] + H2O [cytosol] -> ADP [cytosol] + Gly pro L C7H12N2O3 [cytosol] + H+ [cytosol] + Phosphate [cytosol]
   Genes: k141_142_95 or (k141_77_484 and k141_77_485 and k141_77_486 and k141_77_642)

45. Dipeptide transport via ABC system  cgly (DIPEPabc15)
   ATP [cytosol] + Cys Gly [extracellular space] + H2O [cytosol] -> ADP [cytosol] + Cys Gly [cytosol] + H+ [cytosol] + Phosphate [cytosol]
   Genes: k141_142_95 or (k141_77_484 and k141_77_485 and k141_77_486 and k141_77_642)

46. Dipeptide transport via ABC system  ala glu (DIPEPabc3)
   Ala L glu L [extracellular space] + ATP [cytosol] + H2O [cytosol] -> ADP [cytosol] + Ala L glu L [cytosol] + H+ [cytosol] + Phosphate [cytosol]
   Genes: k141_142_95 or (k141_77_484 and k141_77_485 and k141_77_486 and k141_77_642)

47. Dipeptide transport via ABC system  gly asn (DIPEPabc8)
   ATP [cytosol] + Gly asn L [extracellular space] + H2O [cytosol] -> ADP [cytosol] + Gly asn L [cytosol] + H+ [cytosol] + Phosphate [cytosol]
   Genes: k141_142_95 or (k141_77_484 and k141_77_485 and k141_77_486 and k141_77_642)

48. 5-Deoxy-D-ribose transport by diffusion (DRIBtex_1)
   5'-deoxyribose [cytosol] -> 5'-deoxyribose [extracellular space]

49. S-methyl-5-thio-D-ribose 1-phosphate transport via diffusion (DRU1Ptex)
   5-Methylthio-5-deoxy-D-ribulose 1-phosphate [cytosol] -> 5-Methylthio-5-deoxy-D-ribulose 1-phosphate [extracellular space]

50. D-serine transport via proton symport (DSERt2)
   H+ [extracellular space] + D-Serine [extracellular space] -> H+ [cytosol] + D-Serine [cytosol]
   Genes: k141_107_71 or k141_137_39 or k141_146_88

51. 1-deoxy-d-xyluose transport (DXYLUDtex)
   1-deoxy-D-xylulose [extracellular space] <-> 1-deoxy-D-xylulose [periplasm]
   Genes: k141_105_224 or k141_141_18 or k141_77_59 or k141_77_659

52. Ethanolamine transport inout via proton symport (ETHAt6)
   Ethanolamine [extracellular space] + H+ [extracellular space] -> Ethanolamine [cytosol] + H+ [cytosol]
   Genes: k141_79_192

53. Ethanesulfonate transport via ABC system (ETHSabc)
   ATP [cytosol] + Ethanesulfonate [extracellular space] + H2O [cytosol] -> ADP [cytosol] + Ethanesulfonate [cytosol] + H+ [cytosol] + Phosphate [cytosol]
   Genes: k141_105_133 and k141_77_121

54. Iron (II) transport via ABC system (FE2abc)
   ATP [cytosol] + Fe2+ [extracellular space] + H2O [cytosol] -> ADP [cytosol] + Fe2+ [cytosol] + H+ [cytosol] + Phosphate [cytosol]
   Genes: k141_28_230 or k141_64_117 or (k141_28_232 and k141_48_67) or (k141_28_232 and k141_48_65 and k141_48_67) or (k141_184_10 and k141_184_11 and k141_184_12 and k141_48_65)

55. Iron transport from ferric-dicitrate via ABC system (FE3DCITabc)
   ATP [cytosol] + Fe(III)dicitrate [extracellular space] + H2O [cytosol] -> ADP [cytosol] + 2 Citrate [cytosol] + Iron (Fe3+) [cytosol] + H+ [cytosol] + Phosphate [cytosol]
   Genes: k141_28_232 and k141_48_67

56. Ferric iron uptake, plasma membrane (FE3t)
   Iron (Fe3+) [extracellular space] <-> Iron (Fe3+) [cytosol]
   Genes: (k141_175_51 and k141_77_188) or (k141_77_188 and k141_77_189)

57. Iron (III) transport via ABC system (FE3abc), EC 3.6.3.30
   ATP [cytosol] + Iron (Fe3+) [extracellular space] + H2O [cytosol] -> ADP [cytosol] + Iron (Fe3+) [cytosol] + H+ [cytosol] + Phosphate [cytosol]
   Genes: k141_139_12 or k141_152_114 or k141_48_65 or k141_64_13 or k141_77_398 or (k141_139_11 and k141_139_12) or (k141_139_11 and k141_77_398) or (k141_139_12 and k141_64_13) or (k141_139_12 and k141_77_397) or (k141_64_13 and k141_77_398) or (k141_77_397 and k141_77_398) or (k141_139_11 and k141_139_12 and k141_64_13) or (k141_139_11 and k141_139_12 and k141_77_397) or (k141_139_11 and k141_64_13 and k141_77_398) or (k141_139_11 and k141_77_397 and k141_77_398)

58. Iron  III  dicitrate transport via ABC system (FEDCabc)
   ATP [cytosol] + 2 Citrate [extracellular space] + Iron (Fe3+) [extracellular space] + H2O [cytosol] -> ADP [cytosol] + 2 Citrate [cytosol] + Iron (Fe3+) [cytosol] + H+ [cytosol] + Phosphate [cytosol]
   Genes: k141_184_13 or (k141_139_12 and k141_139_13) or (k141_139_12 and k141_64_13) or (k141_77_397 and k141_77_398) or (k141_184_10 and k141_184_12 and k141_48_67)

59. Formate transport in via proton symport (FORt2)
   Formate [extracellular space] + H+ [extracellular space] -> Formate [cytosol] + H+ [cytosol]
   Genes: k141_77_34

60. D-fructose transport via PEP:Pyr PTS (FRUpts)
   D-Fructose [extracellular space] + Phosphoenolpyruvate [cytosol] -> D-Fructose 1-phosphate [cytosol] + Pyruvate [cytosol]
   Genes: k141_111_40 or k141_141_67 or k141_28_130 or (k141_141_67 and k141_79_168) or (k141_142_312 and k141_79_168) or (k141_142_313 and k141_79_168) or (k141_142_314 and k141_28_132) or (k141_142_314 and k141_79_168) or (k141_46_20 and k141_46_21) or (k141_48_199 and k141_79_168) or (k141_142_314 and k141_152_130 and k141_28_133) or (k141_142_314 and k141_152_131 and k141_28_132) or (k141_142_312 and k141_142_313 and k141_142_314 and k141_79_168) or (k141_142_312 and k141_142_314 and k141_152_131 and k141_28_132)

61. D-fructose transport in via proton symport (periplasm) (FRUt3)
   D-Fructose [periplasm] + H+ [periplasm] -> D-Fructose [cytosol] + H+ [cytosol]
   Genes: k141_77_608

62. Fumarate reversible transport via symport (FUMt2r)
   Fumarate [extracellular space] + H+ [extracellular space] -> Fumarate [cytosol] + H+ [cytosol]
   Genes: k141_37_12 or k141_48_233

63. D-galactonate transport via proton symport, reversible (GALCTNt2r)
   D-Galactonate [extracellular space] + H+ [extracellular space] -> D-Galactonate [cytosol] + H+ [cytosol]
   Genes: k141_28_139

64. Galactarate transport in via proton symport (GALCTRt2)
   D Galactarate [extracellular space] + H+ [extracellular space] -> D Galactarate [cytosol] + H+ [cytosol]
   Genes: k141_113_187

65. Galactitol transport via PEP:Pyr PTS (GALTpts)
   Galactitol [extracellular space] + Phosphoenolpyruvate [cytosol] -> Galactitol 1-phosphate [cytosol] + Pyruvate [cytosol]
   Genes: k141_79_168 or (k141_141_140 and k141_64_42) or (k141_64_42 and k141_79_168) or (k141_141_140 and k141_64_42 and k141_64_44)

66. D-galacturonate transport via proton symport, reversible (GALURt2r)
   D-Galacturonate [extracellular space] + H+ [extracellular space] -> D-Galacturonate [cytosol] + H+ [cytosol]
   Genes: k141_28_139

67. D-galactose transport via ABC system (GALabc), EC 3.6.3.17
   ATP [cytosol] + D-Galactose [extracellular space] + H2O [cytosol] -> ADP [cytosol] + D-Galactose [cytosol] + H+ [cytosol] + Phosphate [cytosol]
   Genes: k141_141_83 or (k141_152_115 and k141_152_116 and k141_152_117)

68. D galactose transport in via proton symport (GALt2)
   D-Galactose [extracellular space] + H+ [extracellular space] -> D-Galactose [cytosol] + H+ [cytosol]
   Genes: k141_113_108 or k141_113_175 or k141_142_276 or k141_146_103 or k141_146_126

69. D-glucosamine transport via PEP:Pyr PTS (GAMpts)
   D-Glucosamine [extracellular space] + Phosphoenolpyruvate [cytosol] -> D-Glucosamine 6-phosphate [cytosol] + Pyruvate [cytosol]
   Genes: k141_18_187 or k141_79_168 or (k141_48_143 and k141_79_168)

70. Gamma butyrobetaine transport in via ABC system (GBBTNabc)
   ATP [cytosol] + Gamma-butyrobetaine [extracellular space] + H2O [cytosol] -> ADP [cytosol] + Gamma-butyrobetaine [cytosol] + H+ [cytosol] + Phosphate [cytosol]
   Genes: k141_141_103 and k141_141_104

71. D-gluconate transport via proton symport, reversible (GLCNt2r)
   D-Gluconate [extracellular space] + H+ [extracellular space] -> D-Gluconate [cytosol] + H+ [cytosol]
   Genes: k141_113_236 or k141_64_111

72. D-glucuronate transport via proton symport, reversible (GLCURt2r)
   D-Glucuronate [extracellular space] + H+ [extracellular space] -> D-Glucuronate [cytosol] + H+ [cytosol]
   Genes: k141_113_206 or k141_28_139

73. D-glucose transport via ABC system (GLCabc), EC 3.6.3.17
   ATP [cytosol] + D-Glucose [extracellular space] + H2O [cytosol] -> ADP [cytosol] + D-Glucose [cytosol] + H+ [cytosol] + Phosphate [cytosol]
   Genes: k141_77_624 or (k141_77_624 and k141_77_630) or (k141_152_115 and k141_152_116 and k141_152_117) or (k141_152_117 and k141_64_78 and k141_64_80)

74. D-glucose transport via PEP:Pyr PTS (GLCpts)
   D-Glucose [extracellular space] + Phosphoenolpyruvate [cytosol] -> D-Glucose 6-phosphate [cytosol] + Pyruvate [cytosol]
   Genes: k141_113_202 or k141_18_187 or (k141_107_37 and k141_79_168) or (k141_113_135 and k141_79_169) or (k141_142_312 and k141_79_168) or (k141_142_313 and k141_79_168) or (k141_142_314 and k141_79_168) or (k141_107_37 and k141_111_34 and k141_79_168)

75. L-glutamine transport via ABC system (GLNabc), EC 3.6.3.21
   ATP [cytosol] + L-Glutamine [extracellular space] + H2O [cytosol] -> ADP [cytosol] + L-Glutamine [cytosol] + H+ [cytosol] + Phosphate [cytosol]
   Genes: k141_48_272 or k141_77_129 or k141_77_279 or k141_94_109 or k141_94_110 or (k141_105_5 and k141_48_274) or (k141_48_125 and k141_79_73) or (k141_48_272 and k141_48_273) or (k141_48_272 and k141_94_110 and k141_94_112) or (k141_28_1 and k141_48_273 and k141_48_274 and k141_94_110)

76. Glucan transport via ATP transporter (GLUCAN2abc)
   ATP [cytosol] + Beta-1,3/1,4-glucan (Barley, n=6, Glc beta1->3,4 Glc) [extracellular space] + H2O [cytosol] -> ADP [cytosol] + Beta-1,3/1,4-glucan (Barley, n=6, Glc beta1->3,4 Glc) [cytosol] + H+ [cytosol] + Phosphate [cytosol]
   Genes: k141_141_55

77. Glucan transport via ATP transporter (GLUCANabc)
   ATP [cytosol] + Beta-1,3/1,4-glucan (Barley, n=4, Glc beta1->3,4 Glc) [extracellular space] + H2O [cytosol] -> ADP [cytosol] + Beta-1,3/1,4-glucan (Barley, n=4, Glc beta1->3,4 Glc) [cytosol] + H+ [cytosol] + Phosphate [cytosol]
   Genes: k141_141_55

78. L-glutamate transport via ABC system (GLUabc), EC 3.6.3.21
   ATP [cytosol] + L-Glutamate [extracellular space] + H2O [cytosol] -> ADP [cytosol] + L-Glutamate [cytosol] + H+ [cytosol] + Phosphate [cytosol]
   Genes: k141_48_272 or k141_77_129 or k141_94_109 or k141_94_110 or (k141_48_272 and k141_48_273) or (k141_94_109 and k141_94_110) or (k141_28_1 and k141_48_127 and k141_48_128 and k141_48_129)

79. L glutamate transport via proton symport  reversible (GLUt2r)
   L-Glutamate [extracellular space] + H+ [extracellular space] -> L-Glutamate [cytosol] + H+ [cytosol]
   Genes: k141_141_77 or k141_142_276 or k141_152_57 or k141_18_112

80. Na+/glutamate symport (GLUt4)
   L-Glutamate [extracellular space] + Sodium [extracellular space] -> L-Glutamate [cytosol] + Sodium [cytosol]
   Genes: k141_142_231 or k141_152_57 or k141_18_112

81. Glycerol 3 phosphate transport in via proton symport (GLY3Pt2)
   Glycerol 3-phosphate [extracellular space] + H+ [extracellular space] -> Glycerol 3-phosphate [cytosol] + H+ [cytosol]
   Genes: k141_79_7

82. Glycine betaine transport via ABC system (GLYBabc)
   ATP [cytosol] + Glycine betaine [extracellular space] + H2O [cytosol] -> ADP [cytosol] + Glycine betaine [cytosol] + H+ [cytosol] + Phosphate [cytosol]
   Genes: k141_141_103 or (k141_113_296 and k141_113_297) or (k141_113_296 and k141_141_103) or (k141_141_101 and k141_141_103) or (k141_141_103 and k141_141_104) or (k141_113_297 and k141_141_101 and k141_141_103)

83. Glycine betaine transport via proton symport, reversible (GLYBt2r)
   Glycine betaine [extracellular space] + H+ [extracellular space] -> Glycine betaine [cytosol] + H+ [cytosol]
   Genes: k141_111_50

84. Sn-Glycerol 3-phosphate transport via ABC system (GLYC3Pabc), EC 3.6.3.20
   ATP [cytosol] + Glycerol 3-phosphate [extracellular space] + H2O [cytosol] -> ADP [cytosol] + Glycerol 3-phosphate [cytosol] + H+ [cytosol] + Phosphate [cytosol]
   Genes: (k141_64_77 and k141_64_78) or (k141_64_79 and k141_64_80)

85. Glycerol-3-phosphate : phosphate antiporter (GLYC3Pt6)
   Glycerol 3-phosphate [extracellular space] + Phosphate [cytosol] -> Glycerol 3-phosphate [cytosol] + Phosphate [extracellular space]
   Genes: k141_18_136 or k141_18_157 or k141_79_7

86. Gly-Cys ABC transporters (GLYCYSabc)
   ATP [cytosol] + Gly-Cys [extracellular space] + H2O [cytosol] -> ADP [cytosol] + Gly-Cys [cytosol] + Phosphate [cytosol]
   Genes: k141_142_95

87. Dipeptide transport via ABC system gly-gln (GLYGLNtr)
   ATP [cytosol] + Gly-Gln [extracellular space] + H2O [cytosol] -> ADP [cytosol] + Gly-Gln [cytosol] + H+ [cytosol] + Phosphate [cytosol]
   Genes: k141_142_95

88. Tripeptide transport (GLYGLYGLNtr)
   ATP [cytosol] + Glycine-glycine-glutamine tripeptide [extracellular space] + H2O [cytosol] -> ADP [cytosol] + Glycine-glycine-glutamine tripeptide [cytosol] + H+ [cytosol] + Phosphate [cytosol]
   Genes: k141_142_95

89. Gly-Leu ABC transporters (GLYLEUtr)
   ATP [cytosol] + Gly-Leu [extracellular space] + H2O [cytosol] -> ADP [cytosol] + Gly-Leu [cytosol] + Phosphate [cytosol]
   Genes: k141_142_95

90. Dipeptide transport via ABC system gly-met (GLYMETtr)
   ATP [cytosol] + Gly-Met [extracellular space] + H2O [cytosol] -> ADP [cytosol] + Gly-Met [cytosol] + H+ [cytosol] + Phosphate [cytosol]
   Genes: k141_142_95

91. Gly-Phe ABC transporters (GLYPHEtr)
   ATP [cytosol] + Gly-Phe [extracellular space] + H2O [cytosol] -> ADP [cytosol] + Gly-Phe [cytosol] + Phosphate [cytosol]
   Genes: k141_142_95

92. Gly-Try ABC transporters (GLYTYRabc)
   ATP [cytosol] + Gly-Tyr [extracellular space] + H2O [cytosol] -> ADP [cytosol] + Gly-Tyr [cytosol] + Phosphate [cytosol]
   Genes: k141_142_95

93. Glycine transport via ABC system (GLYabcpp)
   ATP [cytosol] + Glycine [periplasm] + H2O [cytosol] -> ADP [cytosol] + Glycine [cytosol] + H+ [cytosol] + Phosphate [cytosol]
   Genes: (k141_64_74 and k141_64_75 and k141_64_76) or (k141_28_1 and k141_28_2 and k141_28_3 and k141_28_4)

94. Glutathione transport (GTHRDt2_1)
   ATP [cytosol] + Reduced glutathione [extracellular space] + H2O [cytosol] -> ADP [cytosol] + Reduced glutathione [cytosol] + H+ [cytosol] + Phosphate [cytosol]
   Genes: (k141_48_291 and k141_77_485) or (k141_79_71 and k141_94_110) or (k141_94_109 and k141_94_110) or (k141_141_55 and k141_48_291 and k141_48_294 and k141_77_613) or (k141_141_55 and k141_48_291 and k141_64_50 and k141_77_613) or (k141_141_55 and k141_48_291 and k141_77_611 and k141_77_613) or (k141_48_291 and k141_48_294 and k141_77_612 and k141_77_613) or (k141_48_291 and k141_64_50 and k141_77_612 and k141_77_613) or (k141_48_291 and k141_77_611 and k141_77_612 and k141_77_613)

95. H2s transport (diffusion) (H2St1)
   Hydrogen sulfide [cytosol] <-> Hydrogen sulfide [extracellular space]
   Genes: none (spontaneous)

96. Hexadecanoate transport via proton symport (HDCAt2pp)
   H+ [periplasm] + Hexadecanoate (n-C16:0) [periplasm] -> H+ [cytosol] + Hexadecanoate (n-C16:0) [cytosol]
   Genes: k141_79_108

97. Heme transport via ABC system (HEMEti), EC 3.6.3.41
   ATP [cytosol] + H2O [cytosol] + Protoheme [extracellular space] -> ADP [cytosol] + H+ [cytosol] + Protoheme [cytosol] + Phosphate [cytosol]
   Genes: k141_141_33 or (k141_184_10 and k141_184_11)

98. Hexanesulfonate transport via ABC system (HEXSabc)
   ATP [cytosol] + H2O [cytosol] + Hexanesulfonate [extracellular space] -> ADP [cytosol] + H+ [cytosol] + Hexanesulfonate [cytosol] + Phosphate [cytosol]
   Genes: k141_105_133 and k141_77_121

99. Mercury transport (HGt)
   Mercury charged 2 [extracellular space] <-> Mercury charged 2 [cytosol]

100. L-histidine transport via ABC system (HISabc), EC 3.6.3.21
   ATP [cytosol] + H2O [cytosol] + L-Histidine [extracellular space] -> ADP [cytosol] + H+ [cytosol] + L-Histidine [cytosol] + Phosphate [cytosol]
   Genes: k141_48_272 or k141_77_129 or k141_79_71 or k141_79_72 or k141_79_73 or k141_79_75 or k141_94_109 or k141_94_110

101. L histidine reversible transport via proton symport (HISt2r)
   H+ [extracellular space] + L-Histidine [extracellular space] -> H+ [cytosol] + L-Histidine [cytosol]
   Genes: k141_141_77

102. Hydroxymethl pyrimidine phosphate ABC transport (HMPPtr)
   4-Amino-5-hydroxymethyl-2-methylpyrimidine [extracellular space] + ATP [cytosol] + H2O [cytosol] -> 4-Amino-5-hydroxymethyl-2-methylpyrimidine [cytosol] + ADP [cytosol] + H+ [cytosol] + Phosphate [cytosol]
   Genes: k141_48_283

103. Ydroxyphenylacetate transport in via proton symporter (HPACt2r)
   4-Hydroxyphenylacetate [extracellular space] + H+ [extracellular space] -> 4-Hydroxyphenylacetate [cytosol] + H+ [cytosol]
   Genes: k141_113_187

104. Hydroquinone transport inout via proton symport (HQNt6)
   H+ [extracellular space] + Hydroquinone [extracellular space] <-> H+ [cytosol] + Hydroquinone [cytosol]

105. L-isoleucine transport via ABC system (ILEabc)
   ATP [cytosol] + H2O [cytosol] + L-Isoleucine [extracellular space] -> ADP [cytosol] + H+ [cytosol] + L-Isoleucine [cytosol] + Phosphate [cytosol]
   Genes: k141_48_272 or k141_77_129 or k141_94_109 or k141_94_110 or (k141_64_73 and k141_64_74 and k141_64_75 and k141_64_76)

106. L isoleucine reversible transport via proton symport (ILEt2r)
   H+ [extracellular space] + L-Isoleucine [extracellular space] -> H+ [cytosol] + L-Isoleucine [cytosol]
   Genes: k141_105_102

107. Inositol transport in via ABC transport (INSTabc)
   ATP [cytosol] + H2O [cytosol] + Myo-Inositol [extracellular space] -> ADP [cytosol] + H+ [cytosol] + Myo-Inositol [cytosol] + Phosphate [cytosol]
   Genes: k141_77_630

108. Inositol transport in via proton symport (INSTt2)
   H+ [extracellular space] + Myo-Inositol [extracellular space] -> H+ [cytosol] + Myo-Inositol [cytosol]
   Genes: k141_113_108 or k141_113_26 or k141_146_126

109. Inosine transport in via proton symport (INSt2)
   H+ [extracellular space] + Inosine [extracellular space] -> H+ [cytosol] + Inosine [cytosol]
   Genes: k141_79_151

110. Isethionate transport via ABC system (ISTNTabc)
   ATP [cytosol] + H2O [cytosol] + Isethionate [extracellular space] -> ADP [cytosol] + H+ [cytosol] + Isethionate [cytosol] + Phosphate [cytosol]
   Genes: k141_105_133 and k141_77_121

111. Lactose transport via ABC system (import) (LCTSabc)
   ATP [cytosol] + H2O [cytosol] + Lactose [extracellular space] -> ADP [cytosol] + H+ [cytosol] + Lactose [cytosol] + Phosphate [cytosol]
   Genes: k141_77_612 or k141_77_624 or (k141_64_78 and k141_64_79)

112. Cysteate transport via ABC system (LCYSTabc)
   L-Cysteate [extracellular space] + ATP [cytosol] + H2O [cytosol] -> L-Cysteate [cytosol] + ADP [cytosol] + H+ [cytosol] + Phosphate [cytosol]
   Genes: k141_105_133 and k141_77_121

113. L-leucine transport via ABC system (LEUabc)
   ATP [cytosol] + H2O [cytosol] + L-Leucine [extracellular space] -> ADP [cytosol] + H+ [cytosol] + L-Leucine [cytosol] + Phosphate [cytosol]
   Genes: k141_48_272 or k141_77_129 or k141_94_109 or k141_94_110 or (k141_64_73 and k141_64_74 and k141_64_75 and k141_64_76)